# De Novo Triacylglycerol Biosynthesis TG(22:1(13Z)/16:0/20:4(8Z,11Z,14Z,17Z)) (PW157637)

Organism: Bos taurus
Category: Metabolic
Propagated by homology from PW024312

## Summary
A triglyceride (TG, triacylglycerol, TAG, or triacylglyceride) is an ester derived from glycerol and three fatty acids. Triglycerides are the main constituents of body fat in humans and other animals, as well as vegetable fat. They are also present in the blood to enable the bidirectional transference of adipose fat and blood glucose from the liver, and are a major component of human skin oils. (Wikipedia) De novo biosynthesis of triglycerides is also known as the phosphatidic acid pathway, and it is mainly associated with the liver and adipose tissue. All membrane-localized enzymes are coloured dark green in the image. First, dihydroxyacetone phosphate (or glycerone phosphate) from glycolysis is used by the cytosolic enzyme glycerol-3-phosphate dehydrogenase [NAD(+)] to synthesize sn-glycerol 3-phosphate. Second, the mitochondrial outer membrane enzyme glycerol-3-phosphate acyltransferase esterifies an acyl-group to the sn-1 position of sn-glycerol 3-phosphate to form 1-acyl-sn-glycerol 3-phosphate (lysophosphatidic acid or LPA). The next three steps are localized to the endoplasmic reticulum membrane. The enzyme 1-acyl-sn-glycerol-3-phosphate acyltransferase converts LPA into phosphatidic acid (1,2-diacyl-sn-glycerol 3-phosphate) by esterifying an acyl-group to the sn-2 position of the glycerol backbone. Next, magnesium-dependent phosphatidate phosphatase catalyzes the conversion of phosphatidic acid into diacylglycerol. Last, the enzyme diacylglycerol O-acyltransferase synthesizes triacylglycerol from diacylglycerol and a fatty acyl-CoA.

## Reactions among these elements
1. PA(22:1(13Z)/16:0) + Water => DG(22:1(13Z)/16:0/0:0) + Phosphate; catalysed by Phosphatidate phosphatase
2. DG(22:1(13Z)/16:0/0:0) + Eicosatetraenoyl-CoA => TG(22:1(13Z)/16:0/20:4(8Z,11Z,14Z,17Z)) + Coenzyme A; catalysed by Diacylglycerol O-acyltransferase
3. Dihydroxyacetone phosphate + NADH => Glycerol 3-phosphate + NAD; catalysed by Glycerol-3-phosphate dehydrogenase [NAD(+)], cytoplasmic (GPD1)
4. Erucoyl-CoA + Glycerol 3-phosphate => Coenzyme A + LysoPA(22:1(13Z)/0:0); catalysed by Glycerol-3-phosphate acyltransferase (GNPAT)

## Proteins
Glycerol-3-phosphate dehydrogenase [NAD(+)], cytoplasmic (GPD1, Q5EA88)

## Metabolites
Coenzyme A; DG(22:1(13Z)/16:0/0:0); Dihydroxyacetone phosphate; Eicosatetraenoyl-CoA; Erucoyl-CoA; Glycerol 3-phosphate; Hydrogen Ion; LysoPA(22:1(13Z)/0:0); NAD; NADH; PA(22:1(13Z)/16:0); Phosphate; TG(22:1(13Z)/16:0/20:4(8Z,11Z,14Z,17Z)); Water